927787.3 (emmamglass/ProbioticsAndWomensHealth): Biosynthesis of unsaturated fatty acids
Organism: Microbulbifer mangrovi
3 reactions and 13 genes.
The model file names no subsystems; reactions are grouped by the subsystem or pathway that their identifiers have in BiGG, VMH, KEGG or MetaCyc, so a group may be only a fragment of its pathway.
The model names genes by KEGG entries, such as bcew:DM40_5616. These are probably homologs, not this organism's own genes.

1. rxn07573, EC 1.1.1.-
   3-Oxostearoyl-CoA + NADPH + H+ <=> 3-Hydroxystearoyl-CoA + NADP  (cytosol)
   Genes: bcew:DM40_5616 or maga:Mag101_00405 or erf:FIU90_09085 or hyj:FHG12_01070 or dwd:DSCW_59060 or mhyd:GTQ55_09415 or idi:CWC33_10415 or mhyd:GTQ55_05965 or bgm:CAL15_12025 or dhd:Dhaf_3817 or maga:Mag101_06010

2. rxn07725, EC 4.2.1.-
   (6Z,9Z,12Z,15Z,18Z,21Z)-3-Hydroxytetracosahexa-6,9,12,15,18,21- enoyl-CoA <=> (2E,6Z,9Z,12Z,15Z,18Z,21Z)-Tetracosahepta-2,6,9,12,15,18,21-enoyl- CoA + H2O  (cytosol)
   Genes: mhyd:GTQ55_07580 or mhyd:GTQ55_10550

3. rxn07741, EC 4.2.1.-
   (6Z,9Z,12Z,15Z,18Z)-3-Hydroxytetracosapenta-6,9,12,15,18-enoyl-CoA <=> (2E,6Z,9Z,12Z,15Z,18Z)-Tetracosahexa-2,6,9,12,15,18-enoyl-CoA + H2O  (cytosol)
   Genes: mhyd:GTQ55_07580 or mhyd:GTQ55_10550

Genes: bcew:DM40_5616, maga:Mag101_00405, erf:FIU90_09085, hyj:FHG12_01070, dwd:DSCW_59060, mhyd:GTQ55_09415, idi:CWC33_10415, mhyd:GTQ55_05965, bgm:CAL15_12025, dhd:Dhaf_3817, maga:Mag101_06010, mhyd:GTQ55_07580, mhyd:GTQ55_10550